Glutathione metabolism in Granulibacter bethesdensis
Subsystem of 364410.3 (emmamglass/ProbioticsAndWomensHealth), a genome-scale metabolic model of Granulibacter bethesdensis. It holds 11 reactions and 17 genes.
The model file names no subsystems; reactions are grouped by the subsystem or pathway that their identifiers have in BiGG, VMH, KEGG or MetaCyc, so a group may be only a fragment of its pathway.
The model names genes by KEGG entries, such as gbs:GbCGDNIH4_0974. These are probably homologs, not this organism's own genes.

- R-S-Glutathione + H2O <=> R-S-Cysteinylglycine + L-Glutamate in the cytosol. (5-Glutamyl)-peptide:amino-acid 5-glutamyltransferase (EC 2.3.2.2), encoded by gbs:GbCGDNIH4_0974 or gbc:GbCGDNIH3_1117 or gbh:GbCGDNIH2_0379.
- H2O + GSH <=> L-Glutamate + Cys-Gly in the cytosol. Glutathione Gamma-Glutamylaminopeptidase (EC 2.3.2.2, 3.4.19.13), encoded by gbs:GbCGDNIH4_0974 or gbc:GbCGDNIH3_1117 or gbh:GbCGDNIH2_0379.
- ATP + L-Glutamate + L-Cysteine => gamma-Glutamylcysteine + ADP + Phosphate + H+ in the cytosol. Gamma-Glutamylcysteine Synthetase (EC 6.3.2.2), encoded by mmae:MMARE11_48300 or actn:L083_6429 or gbs:GbCGDNIH4_2187.
- ATP + Glycine + gamma-Glutamylcysteine => ADP + Phosphate + GSH + H+ in the cytosol. Glutathione Synthase (EC 6.3.2.3), encoded by gbc:GbCGDNIH3_0112.
- H2O2 + 2 GSH => 2 H2O + Oxidized glutathione in the cytosol. GLUTATHIONE PEROXIDASE 6 (EC 1.11.1.9), encoded by tmo:TMO_0404 or gbc:GbCGDNIH3_1033.
- NADPH + H+ + Oxidized glutathione <=> NADP + 2 GSH in the cytosol. Glutathione Reductase (Nadph) (EC 1.6.4.2, 1.8.1.7), encoded by gbe:GbCGDNIH1_1427.
- L-Amino acid + GSH <=> (5-L-Glutamyl)-L-amino acid + Cys-Gly in the cytosol. Glutathione:L-Amino-Acid 5-Glutamyltransferase (EC 2.3.2.2), encoded by gbs:GbCGDNIH4_0974 or gbc:GbCGDNIH3_1117 or gbh:GbCGDNIH2_0379.
- H2O + Cys-Gly <=> Glycine + L-Cysteine in the cytosol. L-cysteinylglycine dipeptidase (EC 3.4.11.1, 3.4.11.2, 3.4.11.23), encoded by tid:Thein_1728 or gbe:GbCGDNIH1_0317 or gbs:GbCGDNIH4_0675 or gbs:GbCGDNIH4_2202.
- H2O + R-S-Cysteinylglycine <=> R-S-Alanine + Glycine in the cytosol. Cytosol Aminopeptidase (EC 3.4.11.1, 3.4.11.2, 3.4.11.23), encoded by tid:Thein_1728 or gbe:GbCGDNIH1_0317 or gbs:GbCGDNIH4_0675 or gbs:GbCGDNIH4_2202.
- NADP + Isocitrate => NADPH + CO2 + 2-Oxoglutarate in the cytosol. Isocitrate Dehydrogenase (Nadp+) (EC 1.1.1.42), encoded by gbe:GbCGDNIH1_1366.
- Cadaverine + S-Adenosylmethioninamine <=> Aminopropylcadaverine + H+ + 5-Methylthioadenosine in the cytosol. S-adenosylmethioninamine:cadaverine 3-aminopropyltransferase (EC 2.5.1.16), encoded by aol:S58_69800 or gbs:GbCGDNIH4_1386.

Genes: tmo:TMO_0404, gbc:GbCGDNIH3_1033, gbs:GbCGDNIH4_0974, gbc:GbCGDNIH3_1117, gbh:GbCGDNIH2_0379, tid:Thein_1728, gbe:GbCGDNIH1_0317, gbs:GbCGDNIH4_0675, gbs:GbCGDNIH4_2202, mmae:MMARE11_48300, actn:L083_6429, gbs:GbCGDNIH4_2187, gbe:GbCGDNIH1_1366, aol:S58_69800, gbs:GbCGDNIH4_1386, gbe:GbCGDNIH1_1427, gbc:GbCGDNIH3_0112